AGORA2 Escherichia coli P0304816 9: Alanine and aspartate metabolism
Organism: Escherichia coli P0304816 9
10 reactions and 13 genes.

reaction | equation | compartment | EC | gene rule | PMID
Alanine Racemase | L-alanine <=> D-alanine | cytosol | 5.1.1.1 | 1116185.3.1429.peg or 1116185.3.4361.peg | -
D-alanine--D-alanine ligase (EC 6.3.2.4) | 2 D-alanine + ATP => ADP + D-Alanyl-D-alanine + H+ + phosphate | cytosol | 6.3.2.4 | - | -
D-Amino acid dehydrogenase | D-alanine + FAD + H2O => FADH2 + Ammonium + Pyruvate | cytosol | 1.4.99.1 | ECP03048169_RS07305 | -
Argininosuccinate Lyase | N(omega)-(L-Arginino)succinate <=> L-arginine + Fumarate | cytosol | 4.3.2.1 | 1116185.3.1389_25.peg or 1116185.3.4270_26.peg | -
Argininosuccinate Synthase | L-aspartate + ATP + L-citrulline => AMP + N(omega)-(L-Arginino)succinate + H+ + Diphosphate | cytosol | 6.3.4.5 | 1116185.3.3411_23.peg | -
Asparagine Synthase (Glutamine-Hydrolysing) | L-aspartate + ATP + L-glutamine + H2O => AMP + L-asparagine + L-glutamate + H+ + Diphosphate | cytosol | 6.3.5.4 | 1116185.3.736_11.peg | -
L-Asparagine Amidohydrolase / Cyanoamino Acid Metabolism / Nitrogen Metabolism Ec:3.5.1.1 Ec:3.5.1.38 | L-asparagine + H2O => L-aspartate + Ammonium | cytosol | 3.5.1.38 | 1116185.3.1949_16.peg or 1116185.3.3176_15.peg | -
asparagine synthetase | L-aspartate + ATP + Ammonium => AMP + L-asparagine + H+ + Diphosphate | cytosol | 6.3.1.1 | 1116185.3.4054.peg | -
L-aspartase | L-aspartate => Fumarate + Ammonium | cytosol | 4.3.1.1 | ECP03048169_RS22685 | -
Aspartate Transaminase | 2-Oxoglutarate + L-aspartate <=> L-glutamate + Oxaloacetate | cytosol | 2.6.1.1 | 1116185.3.1059.peg or 1116185.3.4730.peg | -

Genes: 1116185.3.1429.peg, 1116185.3.4361.peg, 1116185.3.1389_25.peg, 1116185.3.4270_26.peg, 1116185.3.3411_23.peg, 1116185.3.736_11.peg, 1116185.3.4054.peg, ECP03048169_RS22685, 1116185.3.1059.peg, 1116185.3.4730.peg, ECP03048169_RS07305, 1116185.3.1949_16.peg, 1116185.3.3176_15.peg